# Protein export - Chlamydia trachomatis RC-F/69
KEGG pathway ctcf03060
Organism: Chlamydia trachomatis RC-F/69 (Prokaryotes > Bacteria > Chlamydiota > Chlamydia)
Derived from the reference map by orthology, which does not show that the pathway is active here.
Class: Genetic Information Processing > Folding, sorting and degradation

Genes:
secY (CTRC69_02720): preprotein translocase subunit SecY [K03076]
secE (CTRC69_01665): preprotein translocase subunit SecE [K03073]
secG (CTRC69_01855): preprotein translocase subunit SecG [K03075]
CTRC69_02375: bifunctional preprotein translocase subunit SecD/SecF [K12257]
yajC (CTRC69_03955): preprotein translocase subunit YajC [K03210]
CTRC69_01310: putative inner membrane protein translocase component YidC [K03217]
secA (CTRC69_03735): preprotein translocase subunit SecA [K03070; EC 7.4.2.8]
CTRC69_00135: signal recognition particle protein [K03106; EC 3.6.5.4]
CTRC69_04400: signal recognition particle-docking protein FtsY [K03110]
CTRC69_00110: signal peptidase I [K03100; EC 3.4.21.89]
lspA (CTRC69_02145): lipoprotein signal peptidase [K03101; EC 3.4.23.36]
